methylerythritol phosphate pathway II in an organism or community that the file does not name
Subsystem of filtered-Reactions.tbl (DriesClose/Validation-PaRMMoSaHN), a genome-scale metabolic model of an organism or community that the file does not name. It holds 11 reactions and 7 genes.

1. CTP: 2-C-Methyl-D-erythritol 4-phosphate cytidylyltransferase (rxn03907_c0), EC 2.7.7.60
   CTP + 2-C-methyl-D-erythritol4-phosphate ⇌ PPi + 4--cytidine5-diphospho-2-C-methyl-D-erythritol  (cytosol)
   Genes: BPNJPA_09455

2. ATP:4-(Cytidine 5'-diphospho)-2-C-methyl-D-erythritol 2-phosphotransferase (rxn03908_c0), EC 2.7.1.148
   ATP + 4--cytidine5-diphospho-2-C-methyl-D-erythritol → H+ + ADP + 2-phospho-4--cytidine5-diphospho-2-C-methyl-D-erythritol  (cytosol)
   Genes: BPNJPA_02220

3. 2-Phospho-4-(cytidine 5'-diphospho)-2-C-methyl-D-erythritol CMP-lyase (cyclizing) (rxn03910_c0), EC 4.6.1.12
   2-phospho-4--cytidine5-diphospho-2-C-methyl-D-erythritol → CMP + 2-C-methyl-D-erythritol2-4-cyclodiphosphate  (cytosol)
   Genes: BPNJPA_09455

4. (E)-4-hydroxy-3-methylbut-2-en-1-yl-diphosphate:protein-disulfide (rxn06991_c0), EC 1.17.7.1, 1.17.4.3
   2-C-methyl-D-erythritol2-4-cyclodiphosphate + Protein dithiol → H2O + 1-Hydroxy-2-methyl-2-butenyl 4-diphosphate + Protein disulfide  (cytosol)
   Genes: BPNJPA_09590

5. isopentenyl-diphosphate:NAD(P)+ oxidoreductase (rxn04113_c0), EC 1.17.7.4, 1.17.1.2
   H+ + NADPH + 1-Hydroxy-2-methyl-2-butenyl 4-diphosphate → H2O + NADP + Isopentenyldiphosphate  (cytosol)
   Genes: BPNJPA_07155

6. dimethyallyl diphosphate:NADP+ oxidoreductase (rxn04996_c0), EC 1.17.7.4, 1.17.1.2
   H+ + NADPH + 1-Hydroxy-2-methyl-2-butenyl 4-diphosphate → H2O + NADP + DMAPP  (cytosol)
   Genes: BPNJPA_07155

7. 1-hydroxy-2-methyl-2-(E)-butenyl 4-diphosphate reductase (dmpp) (rxn08352_c0), EC 1.17.7.4, 1.17.1.2
   H2O + NAD + DMAPP → H+ + NADH + 1-Hydroxy-2-methyl-2-butenyl 4-diphosphate  (cytosol)
   Genes: BPNJPA_07155

8. isopentenyl-diphosphate:NAD+ oxidoreductase (rxn08756_c0), EC 1.17.7.4, 1.17.1.2
   H+ + NADH + 1-Hydroxy-2-methyl-2-butenyl 4-diphosphate → H2O + NAD + Isopentenyldiphosphate  (cytosol)
   Genes: BPNJPA_07155

9. (E)-4-hydroxy-3-methylbut-2-enyl-diphosphate synthase (rxn26477_c0), EC 1.17.7.3
   2 H+ + 2-C-methyl-D-erythritol2-4-cyclodiphosphate + 2 Reducedferredoxin → H2O + 1-Hydroxy-2-methyl-2-butenyl 4-diphosphate + 2 Oxidizedferredoxin  (cytosol)
   Genes: BPNJPA_09590

10. 1-Deoxy-D-xylulose-5-phosphate pyruvate-lyase (carboxylating) (rxn03909_c0), EC 2.2.1.7, 4.1.3.37
   Pyruvate + H+ + Glyceraldehyde3-phosphate → CO2 + 1-deoxy-D-xylulose5-phosphate  (cytosol)
   Genes: BPNJPA_06715 or BPNJPA_15530

11. 1-Deoxy-D-xylulose-5-phosphate isomeroreductase (rxn03958_c0), EC 1.1.1.267
   NADP + 2-C-methyl-D-erythritol4-phosphate ⇌ H+ + NADPH + 1-deoxy-D-xylulose5-phosphate  (cytosol)
   Genes: BPNJPA_10630